One subsystem of ZS_bin_23_pep (JianfengLiu1/Biohydrogen_GEMs_iMeta), a genome-scale metabolic model of an organism or community that the file does not name: 7 reactions.
The model file names no subsystems; reactions are grouped by the subsystem or pathway that their identifiers have in BiGG, VMH, KEGG or MetaCyc, so a group may be only a fragment of its pathway.

1. Stearoyl CoA desaturase  n C180CoA   n C181CoA, EC 1.14.19.1
   H+ + Nicotinamide adenine dinucleotide phosphate - reduced + O2 + Stearoyl-CoA (n-C18:0CoA) -> 2 H2O + Nicotinamide adenine dinucleotide phosphate + Octadecenoyl-CoA (n-C18:1CoA)  (cytosol)
   MetaNetX MNXR97240

2. FAD_11
   Coenzyme A + Flavin adenine dinucleotide oxidized + Nicotinamide adenine dinucleotide + Octanoyl-CoA (n-C8:0CoA) + 2 H+ -> Acetyl-CoA + Flavin adenine dinucleotide reduced + Hexacosanoyl-CoA + Nicotinamide adenine dinucleotide - reduced  (cytosol)

3. FAD_12
   Coenzyme A + Flavin adenine dinucleotide oxidized + Hexacosanoyl-CoA + Nicotinamide adenine dinucleotide -> Acetyl-CoA + Butanoyl-CoA + Flavin adenine dinucleotide reduced + Nicotinamide adenine dinucleotide - reduced + 2 H+  (cytosol)

4. FAD_13
   Butanoyl-CoA + Coenzyme A + Flavin adenine dinucleotide oxidized + 3 H2O + Nicotinamide adenine dinucleotide -> 2 Acetyl-CoA + Flavin adenine dinucleotide reduced + 3 H+ + Nicotinamide adenine dinucleotide - reduced  (cytosol)

5. Fatty acid oxidation (tetradecanoate)
   ATP + 7 Coenzyme A + 6 Flavin adenine dinucleotide oxidized + 6 H2O + 6 Nicotinamide adenine dinucleotide + Tetradecanoate (n-C14:0) -> 7 Acetyl-CoA + AMP + 6 Flavin adenine dinucleotide reduced + 6 H+ + 6 Nicotinamide adenine dinucleotide - reduced + Diphosphate  (cytosol)
   MetaNetX MNXR99245

6. FAO10
   ATP + 9 Coenzyme A + 7 Flavin adenine dinucleotide oxidized + 8 H2O + 8 Nicotinamide adenine dinucleotide + Octadecenoate (n-C18:1) -> 9 Acetyl-CoA + AMP + 7 Flavin adenine dinucleotide reduced + 8 H+ + 8 Nicotinamide adenine dinucleotide - reduced + Diphosphate  (cytosol)
   MetaNetX MNXR99246

7. Fatty acid oxidation (n-C16:0)
   ATP + 8 Coenzyme A + 7 Flavin adenine dinucleotide oxidized + 7 H2O + Hexadecanoate (n-C16:0) + 7 Nicotinamide adenine dinucleotide -> 8 Acetyl-CoA + AMP + 7 Flavin adenine dinucleotide reduced + 7 H+ + 7 Nicotinamide adenine dinucleotide - reduced + Diphosphate  (cytosol)
   MetaNetX MNXR99257

Subsystem: Fatty Acid Metabolism